One subsystem of 16bestgem Ectocarpus sp7, a genome-scale metabolic model of Ectocarpus: 7 reactions and 55 genes.

1. (S)-Malate:NADP+ oxidoreductase(oxaloacetate-decarboxylating)
   (S)-malate + NAD+ → NADH + pyruvate + CO2  (cytosol)
   Genes: (Ec_01_003680_1) or (Ec_07_002080_1 and Ec_07_002070_1 and Ec_07_002080_4) or (Ec_13_003780_1) or (Ec_15_004170_1)

2. pyruvate dehydrogenase (NAD+)
   pyruvate + NAD+ + CoA → acetyl-CoA + CO2 + NADH  (cytosol)
   Genes: (Ec_27_000530_1) or (Ec_18_003420_1) or (Ec_16_002130_1) or (Ec_01_010535_1) or (Ec_25_000140_2 and Ec_25_000140_1)

3. (S)-Malate hydro-lyase
   (S)-malate ⇌ fumarate + H2O  (cytosol)
   Genes: (Ec_00_011370_1 and Ec_06_001140_2 and Ec_06_001140_1) or (Ec_05_006860_1) or (Ec_23_003460_1) or (Ec_25_001360_1) or (Ec_06_001140_2 and Ec_06_001140_1)

4. RXN-14963
   a rhodoquinol + fumarate → succinate + a rhodoquinone  (cytosol)
   Genes: (Ec_11_000360_1) or (Ec_21_003470_1 and Ec_21_003470_2) or (Ec_05_003640_1) or (Ec_07_007310_1) or (Ec_27_006560_1)

5. Succinate:CoA ligase (ADP-forming)
   succinate + CoA + ATP ⇌ succinyl-CoA + ADP + phosphate  (cytosol)
   Genes: (Ec_10_000030_1) or (Ec_02_001020_1)

6. (R)-2-Methyl-3-oxopropanoyl-CoA CoA-carbonylmutase
   (R)-methylmalonyl-CoA ⇌ succinyl-CoA  (cytosol)
   Genes: (Ec_21_001900_2 and Ec_21_001900_1) or (Ec_22_003830_2 and Ec_22_003830_1) or (Ec_14_006810_1) or (Ec_06_003780_1) or (Ec_14_000620_1) or (Ec_18_002740_1 and Ec_00_008510_2 and Ec_18_002740_3 and Ec_18_002740_4 and Ec_18_002740_5 and Ec_00_008510_1) or (Ec_23_003880_1) or (Ec_01_007250_1) or (Ec_24_000420_1)

7. Propanoyl-CoA:carbon-dioxide ligase (ADP-forming)
   ATP + propanoyl-CoA + hydrogencarbonate ⇌ H+ + (S)-methylmalonyl-CoA + phosphate + ADP  (cytosol)
   Genes: (Ec_10_006070_1) or (Ec_01_010970_1 and Ec_01_010970_4) or (Ec_09_000410_1 and Ec_09_000410_2) or (Ec_01_010970_3 and Ec_01_010970_1 and Ec_01_010970_4) or (Ec_11_002450_1) or (Ec_01_010970_1) or (Ec_02_002310_1) or (Ec_01_010970_3 and Ec_01_009720_2 and Ec_01_010970_1 and Ec_01_010970_4 and Ec_01_009720_1) or (Ec_01_010970_3) or (Ec_12_008390_1) or (Ec_22_002400_2 and Ec_22_002400_1)

Genes: Ec_01_003680_1, Ec_07_002080_1, Ec_07_002070_1, Ec_07_002080_4, Ec_13_003780_1, Ec_15_004170_1, Ec_00_011370_1, Ec_06_001140_2, Ec_06_001140_1, Ec_05_006860_1, Ec_23_003460_1, Ec_25_001360_1, Ec_21_001900_2, Ec_21_001900_1, Ec_22_003830_2, Ec_22_003830_1, Ec_14_006810_1, Ec_06_003780_1, Ec_14_000620_1, Ec_18_002740_1, Ec_00_008510_2, Ec_18_002740_3, Ec_18_002740_4, Ec_18_002740_5, Ec_00_008510_1, Ec_23_003880_1, Ec_01_007250_1, Ec_24_000420_1, Ec_10_006070_1, Ec_01_010970_1, Ec_01_010970_4, Ec_09_000410_1, Ec_09_000410_2, Ec_01_010970_3, Ec_11_002450_1, Ec_02_002310_1, Ec_01_009720_2, Ec_01_009720_1, Ec_12_008390_1, Ec_22_002400_2, Ec_22_002400_1, Ec_27_000530_1, Ec_18_003420_1, Ec_16_002130_1, Ec_01_010535_1, Ec_25_000140_2, Ec_25_000140_1, Ec_11_000360_1, Ec_21_003470_1, Ec_21_003470_2, Ec_05_003640_1, Ec_07_007310_1, Ec_27_006560_1, Ec_10_000030_1, Ec_02_001020_1

Subsystem: anaerobic energy metabolism (invertebrates, mitochondrial)